Degradation of aromatic compounds - Nocardioides dongxiaopingii
KEGG pathway noo01220
Organism: Nocardioides dongxiaopingii (Prokaryotes > Bacteria > Actinomycetota > Nocardioides)
Genes are placed on KEGG's reference pathway by orthology. The organism may not use every step.
Class: Pathway map

[Reactions]
  2-Hydroxymuconate <=> gamma-Oxalocrotonate (R03966, EC 5.3.2.6). Catalysed by 4-oxalocrotonate tautomerase: FE634_02900, FE634_16675.
  2-Hydroxy-5-methyl-cis,cis-muconate <=> 2-Oxo-5-methyl-cis-muconate (R05389, EC 5.3.2.6). Catalysed by 4-oxalocrotonate tautomerase: FE634_02900, FE634_16675.
  trans-Cinnamate => cis-3-(3-Carboxyethenyl)-3,5-cyclohexadiene-1,2-diol. trans-Cinnamate + Oxygen + NADH + H+ <=> cis-3-(3-Carboxyethenyl)-3,5-cyclohexadiene-1,2-diol + NAD+ (R06783, EC 1.14.12.19). Catalysed by 3-phenylpropionate/trans-cinnamate dioxygenase ferredoxin component: FE634_09890.
  Phenylpropanoate => cis-3-(Carboxy-ethyl)-3,5-cyclo-hexadiene-1,2-diol. Phenylpropanoate + Oxygen + NADH + H+ <=> cis-3-(Carboxy-ethyl)-3,5-cyclo-hexadiene-1,2-diol + NAD+ (R06782, EC 1.14.12.19). Catalysed by 3-phenylpropionate/trans-cinnamate dioxygenase ferredoxin component: FE634_09890.
